SRR9222366.asm1 (Gibbons-Lab/2021_microbiome_course_data): Secondary transporters
Organism: an organism or community that the file does not name
8 reactions and 12 genes.
The model file names no subsystems; reactions are grouped by the subsystem or pathway that their identifiers have in BiGG, VMH, KEGG or MetaCyc, so a group may be only a fragment of its pathway.

1. ABG4t2
   4-aminobenzoate-glutamate [extracellular space] + H+ [extracellular space] => 4-aminobenzoate-glutamate [cytosol] + H+ [cytosol]
   Genes: k79_4455_2 or k79_9020_1

2. CAt6
   Calcium [cytosol] + Sodium [extracellular space] <=> Calcium [extracellular space] + Sodium [cytosol]
   Genes: k79_1581_2

3. GALt2_3
   Beta D-Galactose [extracellular space] + H+ [extracellular space] => Beta D-Galactose [cytosol] + H+ [cytosol]

4. NAt6
   H+ [extracellular space] + Sodium [extracellular space] => H+ [cytosol] + Sodium [cytosol]
   Genes: k79_1932_3 or k79_3333_2 or k79_3823_1

5. D sorbitol transport in via proton symport
   H+ [extracellular space] + D-Sorbitol [extracellular space] => H+ [cytosol] + D-Sorbitol [cytosol]

6. XANt3
   Uracil [extracellular space] + Xanthine [extracellular space] => Uracil [cytosol] + Xanthine [cytosol]
   Genes: k79_5030_1

7. Major Facilitator(MFS) TCDB:2.A.18.6.3
   L-Aspartate [extracellular space] + Sodium [extracellular space] => L-Aspartate [cytosol] + Sodium [cytosol]
   Genes: k79_527_1 or k79_5354_1 or k79_8085_1

8. Major Facilitator(MFS) TCDB:2.A.1.14.6
   Sodium [extracellular space] + Phosphate [extracellular space] => Sodium [cytosol] + Phosphate [cytosol]
   Genes: k79_1397_1 or k79_3686_2

Genes: k79_4455_2, k79_9020_1, k79_1581_2, k79_1932_3, k79_3333_2, k79_3823_1, k79_5030_1, k79_527_1, k79_5354_1, k79_8085_1, k79_1397_1, k79_3686_2